Carbon fixation in photosynthetic organisms in Coxiella burnetii (strain Dugway 5J108-111)
Subsystem of Path2Models BMID000000141532, a genome-scale metabolic model of Coxiella burnetii (strain Dugway 5J108-111). It holds 19 reactions and 27 genes.
The model assigns no subsystems; reactions are grouped by the KEGG pathway of their KEGG reaction, so a group may be only a fragment of its pathway. Arrows are two-way because the pipeline did not curate directions.

1. D-fructose-1,6-bisphosphate D-glyceraldehyde-3-phosphate-lyase (glycerone-phosphate-forming), EC 4.1.2.13
   D-fructofuranose 1,6-bisphosphate(4-) <-> D-glyceraldehyde 3-phosphate + glycerone phosphate  (intracellular)
   Genes: CBUD_0229 or CBUD_1562 or MetaCyc_GJTP_246_MONOMER

2. D-glyceraldehyde-3-phosphate:NAD+ oxidoreductase (phosphorylating), EC 1.2.1.12, 1.2.1.13, 1.2.1.59
   H(+) + NADH(2-) + 3-phosphonato-D-glyceroyl phosphate(4-) <-> D-glyceraldehyde 3-phosphate + NAD(+) + phosphate  (intracellular)
   Genes: CBUD_0225 or MetaCyc_GJTP_242_MONOMER

3. D-glyceraldehyde-3-phosphate aldose-ketose-isomerase, EC 5.3.1.1
   glycerone phosphate <-> D-glyceraldehyde 3-phosphate  (intracellular)
   Genes: CBUD_0542 or MetaCyc_GJTP_580_MONOMER

4. Sedoheptulose-7-phosphate:D-glyceraldehyde-3-phosphate glycolaldehyde transferase, EC 2.2.1.1
   sedoheptulose 7-phosphate(2-) + D-glyceraldehyde 3-phosphate <-> D-xylulose 5-phosphate(2-) + D-ribose 5-phosphate  (intracellular)
   Genes: CBUD_0224 or MetaCyc_GJTP_241_MONOMER

5. D-ribose-5-phosphate aldose-ketose-isomerase, EC 5.3.1.20, 5.3.1.6
   D-ribulose 5-phosphate(2-) <-> D-ribose 5-phosphate  (intracellular)
   Genes: CBUD_0147 or MetaCyc_GJTP_153_MONOMER

6. D-Ribulose-5-phosphate 3-epimerase, EC 5.1.3.1
   D-xylulose 5-phosphate(2-) <-> D-ribulose 5-phosphate(2-)  (intracellular)
   Genes: CBUD_0103 or MetaCyc_GJTP_106_MONOMER

7. D-Fructose 6-phosphate:D-glyceraldehyde-3-phosphate glycolaldehyde transferase, EC 2.2.1.1
   D-xylulose 5-phosphate(2-) + D-erythrose 4-phosphate(2-) <-> D-glyceraldehyde 3-phosphate + beta-D-fructofuranose 6-phosphate(2-)  (intracellular)
   Genes: CBUD_0224 or MetaCyc_GJTP_241_MONOMER

8. D-glyceraldehyde-3-phosphate:NADP+ oxidoreductase (phosphorylating), EC 1.2.1.13, 1.2.1.59
   H(+) + 3-phosphonato-D-glyceroyl phosphate(4-) + NADPH <-> NADP(+) + D-glyceraldehyde 3-phosphate + phosphate  (intracellular)
   Genes: CBUD_0225

9. (S)-malate:NADP+ oxidoreductase, EC 1.1.1.299, 1.1.1.82
   H(+) + oxaloacetate + NADPH <-> NADP(+) + (S)-malate  (intracellular)
   Genes: CBUD_1325

10. (S)-malate:NAD+ oxidoreductase, EC 1.1.1.299, 1.1.1.37, 1.1.1.38
   H(+) + NADH(2-) + oxaloacetate <-> NAD(+) + (S)-malate  (intracellular)
   Genes: CBUD_1325 or MetaCyc_GJTP_1409_MONOMER

11. (S)-malate:NAD+ oxidoreductase (decarboxylating), EC 1.1.1.38, 1.1.1.39, 1.1.1.40, 4.1.1.3
   NAD(+) + (S)-malate <-> NADH(2-) + CO(2) + pyruvate  (intracellular)
   Genes: CBUD_0888 or MetaCyc_GJTP_947_MONOMER

12. ATP:oxaloacetate carboxy-lyase (transphosphorylating;phosphoenolpyruvate-forming), EC 4.1.1.49
   CO(2) + ADP + phosphoenolpyruvate <-> ATP + oxaloacetate  (intracellular)
   Genes: CBUD_2191 or MetaCyc_GJTP_2300_MONOMER

13. L-Aspartate:2-oxoglutarate aminotransferase, EC 2.6.1.1
   oxaloacetate + L-glutamate <-> 2-oxoglutarate + L-aspartate(1-)  (intracellular)
   Genes: CBUD_1545 or MetaCyc_GJTP_1630_MONOMER

14. L-Alanine:2-oxoglutarate aminotransferase, EC 2.6.1.2
   pyruvate + L-glutamate <-> 2-oxoglutarate + L-alanine zwitterion  (intracellular)
   Genes: CBUD_1216 or CBUD_1545

15. phosphate:oxaloacetate carboxy-lyase (adding phosphate;phosphoenolpyruvate-forming), EC 4.1.1.31
   H(+) + oxaloacetate + phosphate <-> CO(2) + H2O + phosphoenolpyruvate  (intracellular)
   Genes: CBUD_2191

16. (S)-Malate:NADP+ oxidoreductase(oxaloacetate-decarboxylating), EC 1.1.1.38, 1.1.1.39, 1.1.1.40, 4.1.1.3
   CO(2) + pyruvate + NADPH <-> NADP(+) + (S)-malate  (intracellular)
   Genes: MetaCyc_GJTP_947_MONOMER

17. D-Fructose-1,6-bisphosphate 1-phosphohydrolase, EC 3.1.3.11
   H2O + D-fructofuranose 1,6-bisphosphate(4-) <-> beta-D-fructofuranose 6-phosphate(2-) + phosphate  (intracellular)
   Genes: CBUD_1562 or CBUD_1362 or CBUD_1738 or MetaCyc_GJTP_1656_MONOMER

18. Sedoheptulose 1,7-bisphosphate D-glyceraldehyde-3-phosphate-lyase, EC 4.1.2.-, 4.1.2.13
   D-erythrose 4-phosphate(2-) + glycerone phosphate <-> sedoheptulose 1,7-bisphosphate(4-)  (intracellular)
   Genes: CBUD_0229 or CBUD_1562

19. ATP:3-phospho-D-glycerate 1-phosphotransferase, EC 2.7.2.3
   3-phosphonato-D-glyceroyl phosphate(4-) + ADP <-> 3-phospho-D-glycerate + ATP  (intracellular)
   Genes: CBUD_0226 or MetaCyc_GJTP_243_MONOMER